160.25 (emmamglass/PATHGENN): Arginine and proline metabolism
Organism: Treponema pallidum
12 reactions and 7 genes.
The model file names no subsystems; reactions are grouped by the subsystem or pathway that their identifiers have in BiGG, VMH, KEGG or MetaCyc, so a group may be only a fragment of its pathway.
The model names genes by KEGG entries, such as tpu:TPADAL_0223. These are probably homologs, not this organism's own genes.

1. L-erythro-4-Hydroxyglutamate:2-oxoglutarate aminotransferase (rxn32253_c), EC 2.6.1.1, 2.6.1.23
   (2S,4R)-2-amino-4-hydroxypentanedioate + 2-Oxoglutarate ⇌ (2R)-2-hydroxy-4-oxopentanedioate + L-Glutamate  (cytosol)
   Genes: tpu:TPADAL_0223

2. Amino-Acid N-Acetyltransferase (rxn33610_c), EC 2.3.1.1
   Acetyl-CoA + L-Glutamate → N-Acetyl-L-glutamate + CoA + H+  (cytosol)
   Genes: sxi:SXIM_37120

3. ATP-L-glutamate 5-phosphotransferase (rxn38123_c), EC 2.7.2.11
   ATP + L-Glutamate ⇌ ADP + L-Glutamyl 5-phosphate  (cytosol)
   Genes: tpa:TP_0351

4. Glutamate-5-Semialdehyde Dehydrogenase, Glyoxysome (rxn34567_c), EC 1.2.1.41
   L-Glutamyl 5-phosphate + NADPH + H+ → L-Glutamate5-semialdehyde + NADP + Phosphate  (cytosol)
   Genes: tpw:TPANIC_0350

5. L-Glutamate-5-Semialdehyde:Nadp+ 5-Oxidoreductase (Phosphorylating) (rxn02373_c), EC 1.2.1.41
   NADP + Phosphate + L-Glutamate5-semialdehyde → NADPH + H+ + L-Glutamyl 5-phosphate  (cytosol)

6. Urea-1-carboxylate amidohydrolase (rxn00002_c), EC 3.5.1.54
   Allophanate + H2O + 3 H+ → 2 CO2 + 2 NH3  (cytosol)
   Genes: ndp:E2C04_14660

7. 4-Guanidinobutanamide amidohydrolase (rxn38142_c), EC 3.5.1.4
   4-Guanidinobutanamide + H2O → 4-Guanidinobutanoate + NH3  (cytosol)
   Genes: vei:Veis_0353

8. 1-pyrroline-5-carboxylate reductase (rxn38909_c), EC 1.5.1.2
   L-Proline + NADP ⇌ 1-Pyrroline-5-carboxylate + NADPH + 2 H+  (cytosol)
   Genes: tpa:TP_0797

9. 1-pyrroline-5-carboxylate reductase (rxn38910_c), EC 1.5.1.2
   NAD + L-Proline ⇌ NADH + 2 H+ + 1-Pyrroline-5-carboxylate  (cytosol)
   Genes: tpa:TP_0797

10. HPROa (rxn30397_c), EC 1.5.1.2
   trans-4-Hydroxy-L-proline + NAD ⇌ 3-Hydroxy-L-1-pyrroline-5-carboxylate + NADH + 2 H+  (cytosol)
   Genes: tpa:TP_0797

11. L-hydroxyproline dehydrogenase (NADP) (rxn30398_c), EC 1.5.1.2
   NADP + trans-4-Hydroxy-L-proline ⇌ NADPH + 2 H+ + 3-Hydroxy-L-1-pyrroline-5-carboxylate  (cytosol)
   Genes: tpa:TP_0797

12. L-Arginine iminohydrolase (rxn00395_c), EC 3.5.3.6
   H2O + L-Arginine → Citrulline + NH3  (cytosol)